AGORA2 Escherichia coli P0302308 4: Pentose and glucuronate interconversions
Organism: Escherichia coli P0302308 4
17 reactions and 17 genes.

1. arabinose-5-phosphate isomerase (A5PISO), EC 5.3.1.13
   D-ribulose 5-phosphate(2-) ⇌ D-Arabinose 5-phosphate  (cytosol)
   Genes: ECP03023084_RS05720
   MetaNetX MNXR300

2. altronate hydrolase (ALTRH), EC 4.2.1.7
   D-Altronate → 2-Dehydro-3-deoxy-D-gluconate + H2O  (cytosol)
   Genes: ECP03023084_RS06265
   MetaNetX MNXR686

3. 2-dehydro-3-deoxygluconokinase (DDGLK), EC 2.7.1.178, 2.7.1.45
   2-Dehydro-3-deoxy-D-gluconate + ATP → 2-Dehydro-3-deoxy-D-gluconate 6-phosphate + ADP + H+  (cytosol)
   Genes: ECP03023084_RS04430

4. L-arabinose isomerase (ARAI), EC 5.3.1.4
   L-arabinose ⇌ L-Ribulose  (cytosol)
   Genes: ECP03023084_RS21175
   MetaNetX MNXR5440

5. glucuronate isomerase (D-glucuronate) (GUI1), EC 5.3.1.12
   D-glucuronate ⇌ D-Fructuronate  (cytosol)
   Genes: ECP03023084_RS06260
   MetaNetX MNXR2849

6. Mannonate oxidoreductase (MANAO), EC 1.1.1.57
   D-Mannonate + NAD+ ⇌ D-Fructuronate + H+ + NADH  (cytosol)
   Genes: ECP03023084_RS13770 or ECP03023084_RS00285
   MetaNetX MNXR3421

7. glucuronate isomerase (D-galacturonate) (GUI2), EC 5.3.1.12
   D-Galacturonate ⇌ D-Tagaturonate  (cytosol)
   Genes: ECP03023084_RS06260
   MetaNetX MNXR84894

8. tagaturonate reductase (TAGURr), EC 1.1.1.58
   D-Altronate + NAD+ ⇌ H+ + NADH + D-Tagaturonate  (cytosol)
   Genes: ECP03023084_RS13960
   MetaNetX MNXR4977

9. 3-keto-L-gulonate 6-phosphate decarboxylase (KG6PDC), EC 4.1.1.85
   3-keto-L-gulonate-6-phosphate + H+ → CO2 + L-Xylulose 5-phosphate  (cytosol)
   Genes: ECP03023084_RS01205
   MetaNetX MNXR3177

10. L-ribulose-5-phosphate 3-epimerase (RB5PE), EC 5.1.3.22, 5.-.-.-
   L-Ribulose 5-phosphate ⇌ L-Xylulose 5-phosphate  (cytosol)
   Genes: 1116156.3.3997_38.peg or 1116156.3.4825_37.peg
   MetaNetX MNXR5347

11. Lacaldehyde reductase (R-propane-1,2-diol forming), NADPH (LCARRy), EC 1.1.1.21
   H+ + (R)-lactaldehyde + NADPH ⇌ (R)-propane-1,2-diol + NADP+  (cytosol)
   Genes: ECP03023084_RS11635
   MetaNetX MNXR15079

12. D-mannonate hydrolyase (MNNH), EC 4.2.1.8
   D-Mannonate → 2-Dehydro-3-deoxy-D-gluconate + H2O  (cytosol)
   Genes: ECP03023084_RS00290
   MetaNetX MNXR3617

13. L-ribulose-phosphate 4-epimerase (RBP4E), EC 5.1.3.4
   L-Ribulose 5-phosphate ⇌ D-xylulose 5-phosphate(2-)  (cytosol)
   Genes: ECP03023084_RS21180
   MetaNetX MNXR4588

14. Rhamnulokinase (RMK2), EC 2.7.1.5
   ATP + L-xylulose ⇌ ADP + H+ + L-Xylulose 1-phosphate  (cytosol)
   Genes: ECP03023084_RS02590
   MetaNetX MNXR73818

15. xylose isomerase (XYLI1), EC 5.3.1.5
   aldehydo-D-xylose ⇌ D-xylulose  (cytosol)
   Genes: ECP03023084_RS04220
   MetaNetX MNXR93714

16. 3-Dehydro-L-gulonate:NAD+ 2-oxidoreductase (3DGUR), EC 1.1.1.130
   3-dehydro-L-gulonate + NADP+ ⇌ (4R,5S)-4,5,6-trihydroxy-2,3-dioxohexanoate + H+ + NADPH  (cytosol)
   Genes: ECP03023084_RS04175
   MetaNetX MNXR5409

17. 2,3 dioxo-L-gulonate reductase (DOGULNR), EC 1.1.1.-
   (4R,5S)-4,5,6-trihydroxy-2,3-dioxohexanoate + H+ + NADH → 3-dehydro-L-gulonate + NAD+  (cytosol)
   Genes: ECP03023084_RS04175
   MetaNetX MNXR1722